Gut microbiome atlas model msp_0708: Chloroalkane and chloroalkene degradation
Organism: Ruminococcus sp. CAG:563 (metagenomic species pangenome msp_0708)
5 reactions.
The model file names no subsystems; reactions are grouped by the subsystem or pathway that their identifiers have in BiGG, VMH, KEGG or MetaCyc, so a group may be only a fragment of its pathway.

1. Chloroacetaldehyde:NAD+ oxidoreductase (rxn03598), EC 1.2.1.3
   H2O + NAD + 2-Chloroethanal -> NADH + 2 H+ + Chloroacetic acid  (cytosol)

2. trans-3-Chloro-2-propene-1-ol:NAD+ oxidoreductase (rxn14054), EC 1.1.1.1
   NAD + trans-3-Chloro-2-propene-1-ol <-> NADH + H+ + 3-Chloroallyl aldehyde  (cytosol)

3. rxn03552, EC 1.2.1.3
   H2O + 3-Chloroallyl aldehyde -> 3 H+ + trans-3-Chloroacrylic acid  (cytosol)

4. cis-3-Chloro-2-propene-1-ol:NAD+ oxidoreductase (rxn14089), EC 1.1.1.1
   NAD + cis-3-Chloro-2-propene-1-ol <-> NADH + H+ + cis-3-Chloroallyl aldehyde  (cytosol)

5. rxn06890, EC 1.2.1.3
   H2O + cis-3-Chloroallyl aldehyde -> 3 H+ + cis-3-Chloroacrylic acid  (cytosol)